Triacylglycerol metabolism TG(16:0/18:0/18:0) (PW007810)

Organism: Saccharomyces cerevisiae S288C
Source: YMDB

Proteins:
Diacylglycerol O-acyltransferase 1 (DGA1, YOR245C, Q08650); Probable 1-acyl-sn-glycerol-3-phosphate acyltransferase (SLC1, YDL052C, P33333); Glycerol-3-phosphate O-acyltransferase 1 (GPT1, YBL011W, P32784); Glycerol-3-phosphate O-acyltransferase 2 (GPT2, YKR067W, P36148); Lysophospholipid acyltransferase (ALE1, YOR175C, Q08548); CTP-dependent diacylglycerol kinase 1 (DGK1, YOR311C, Q12382); Sterol esterase TGL1 (TGL1, YKL140W, P34163); Lipase 2 (TGL2, YDR058C, P54857); Lipase 3 (TGL3, YMR313C, P40308); Lipase 5 (TGL5, YOR081C, Q12043); Lipase 4 (TGL4, YKR089C, P36165); Monoglyceride lipase (YJU3, YKL094W, P28321); Phosphatidic acid phosphohydrolase 1 (PAH1, YMR165C, P32567); Lysophosphatidic acid:oleoyl-CoA acyltransferase 1 (LOA1, YPR139C, Q06508)

Metabolites:
Coenzyme A; CDP; Palmitic acid; Glycerol 3-phosphate; LPA(16:0/0:0); Cytidine triphosphate; Glycerol; cerotic acid; hydron; water; phosphate; PA(16:0/0:0); PA(16:0/16:1(9Z)); DG(16:0/18:0/0:0); MG(18:0/0:0/0:0); PA(16:0/18:0); TG(16:0/18:0/18:0)

Reactions of these enzymes among the pathway's metabolites:
1. DG(16:0/18:0/0:0) + Cytidine triphosphate => PA(16:0/18:0) + Hydrogen Ion + CDP; enzyme: CTP-dependent diacylglycerol kinase 1 (DGK1)
2. PA(16:0/18:0) + Water => DG(16:0/18:0/0:0) + Phosphate; enzyme: Phosphatidic acid phosphohydrolase 1 (PAH1)
3. DG(16:0/18:0/0:0) + water => hydron + Palmitic acid + MG(18:0/0:0/0:0); enzyme: Lipase 3 (TGL3)
4. MG(18:0/0:0/0:0) + water => Palmitic acid + hydron + Glycerol; enzyme: Monoglyceride lipase (YJU3)